Cardiolipin Biosynthesis CL(i-15:0/i-16:0/i-19:0/25:0) (PW604572)

Organism: Bos taurus
Category: Metabolic
Propagated by homology from PW466241

Reactions among these elements
1. Dihydroxyacetone phosphate + NADH => Glycerol 3-phosphate + NAD; catalysed by Glycerol-3-phosphate dehydrogenase [NAD(+)], cytoplasmic (GPD1)
2. Isopentadecanoyl-CoA + Glycerol 3-phosphate => Coenzyme A + LysoPA(i-15:0/0:0); catalysed by Glycerol-3-phosphate acyltransferase

Proteins
Glycerol-3-phosphate dehydrogenase [NAD(+)], cytoplasmic (GPD1, Q5EA88); Glycerol-3-phosphate dehydrogenase [NAD(+)], cytoplasmic (GPD1, Q2HJE6); Phosphatidate cytidylyltransferase 2 (CDS2, A0JNC1); CDP-diacylglycerol--glycerol-3-phosphate 3-phosphatidyltransferase, mitochondrial (PGS1, Q2KJ28); Glycerol-3-phosphate acyltransferase; 1-Acyl-sn-glycerol-3-phosphate acyltransferase epsilon; Phosphatidylglycerophosphatase and protein-tyrosine phosphatase 1; Cardiolipin synthase

Genes in the diagram
GPAM, AGPAT4, PTPMT1, CRLS1

Metabolites
CDP-DG(i-15:0/i-16:0); Coenzyme A; Cytidine monophosphate; Cytidine triphosphate; Dihydroxyacetone phosphate; Glycerol 3-phosphate; Hydrogen Ion; Isohexadecanoyl-CoA; Isopentadecanoyl-CoA; LysoPA(i-15:0/0:0); NAD; NADH; PG(16:0/16:0); Phosphate; Pyrophosphate; Water

Description
Cardiolipin (CL) is an important component of the inner mitochondrial membrane where it constitutes about 20% of the total lipid composition. It is essential for the optimal function of numerous enzymes that are involved in mitochondrial energy metabolism (Wikipedia). Cardiolipin biosynthesis occurs mainly in the mitochondria, but there also exists an alternative synthesis route for CDP-diacylglycerol that takes place in the endoplasmic reticulum. This second route may supplement this pathway. All membrane-localized enzymes are coloured dark green in the image. First, dihydroxyacetone phosphate (or glycerone phosphate) from glycolysis is used by the cytosolic enzyme glycerol-3-phosphate dehydrogenase [NAD(+)] to synthesize sn-glycerol 3-phosphate. Second, the mitochondrial outer membrane enzyme glycerol-3-phosphate acyltransferase esterifies an acyl-group to the sn-1 position of sn-glycerol 3-phosphate to form 1-acyl-sn-glycerol 3-phosphate (lysophosphatidic acid or LPA). Third, the enzyme 1-acyl-sn-glycerol-3-phosphate acyltransferase converts LPA into phosphatidic acid (PA or 1,2-diacyl-sn-glycerol 3-phosphate) by esterifying an acyl-group to the sn-2 position of the glycerol backbone. PA is then transferred to the inner mitochondrial membrane to continue cardiolipin synthesis. Fourth, magnesium-dependent phosphatidate cytidylyltransferase catalyzes the conversion of PA into CDP-diacylglycerol. Fifth, CDP-diacylglycerol--glycerol-3-phosphate 3-phosphatidyltransferase synthesizes phosphatidylglycerophosphate (PGP). Sixth, phosphatidylglycerophosphatase and protein-tyrosine phosphatase dephosphorylates PGP to form phosphatidylglycerol (PG). Last, cardiolipin synthase catalyzes the synthesis of cardiolipin by transferring a phosphatidyl group from a second CDP-diacylglycerol to PG. It requires a divalent metal cation cofactor.